One subsystem of reduced_model_ZeLa_P4_Bio144 (LewisLabUCSD/iCHO3K), a genome-scale metabolic model of an organism or community that the file does not name: 10 reactions and 20 genes.

- phosphatidylethanolamine + dimannosyl-glucosaminyl-acylphosphatidylinositol (h3) => Diacylglycerol + (mannosyl),(phosphoethanolaminyl)-mannosyl-glucosylaminyl-acylphosphatidylinositol (b) in the endoplasmic reticulum. H3 phosphoethanolaminyl transferase, endoplasmic reticulum, encoded by Pign.
- phosphatidylethanolamine + (dimannosyl),(phosphoethanolaminyl)-mannosyl-glucosylaminyl-acylphosphatidylinositol (h6) => Diacylglycerol + (phosphoethanolaminyl-dimannosyl),(phosphoethanolaminyl)-mannosyl-glucosaminyl-acylphosphatidylinositol (h7) in the endoplasmic reticulum. H6 phosphoethanolaminyl transferase, endoplasmic reticulum, encoded by Pigo and Pigf.
- ({[(mannosyl),(phosphoethanolaminyl)]-dimannosyl},{phosphoethanolaminyl})-mannosyl-glucosaminyl-acylphosphatidylinositol (m4b) + glycophosphatidylinositol (gpi)-anchored protein precursor => glycophosphatidylinositol (gpi) signal sequence (c-terminal peptide) + ({[(mannosyl),(phosphoethanolaminyl)]-dimannosyl},{phosphoethanolaminyl})-mannosyl-glucosaminyl-acylphosphatidylinositol-protein (m4b) in the endoplasmic reticulum. M4B transamidase, endoplasmic reticulum, encoded by Pigu and Gpaa1 and Pigk and Pigs and Pigt.
- atp c10h12n5o13p3 + 1-phosphatidyl-1d-myo-inositol 5-phosphate(3-) <=> H+ + adp c10h12n5o10p2 + 1-phosphatidyl-1d-myo-inositol 3,5-bisphosphate(5-) in the nucleus. RE2973, encoded by Pik3c2a or Pik3c2b or Pik3c2g.
- atp c10h12n5o13p3 + 1-phosphatidyl-1d-myo-inositol 3-phosphate(3-) <=> H+ + adp c10h12n5o10p2 + 1-phosphatidyl-1d-myo-inositol 3,5-bisphosphate(5-) in the nucleus. RE2974 (EC 2.7.1.150), no gene assigned.
- h2o + 1-phosphatidyl-1d-myo-inositol(1-) <=> H+ + phosphatidate(2-) + myo-inositol in the endoplasmic reticulum. RE3273, encoded by Pld1 or Pld2.
- atp c10h12n5o13p3 + 1-phosphatidyl-1d-myo-inositol(1-) => H+ + adp c10h12n5o10p2 + 1-phosphatidyl-1d-myo-inositol 5-phosphate(3-) in the Golgi apparatus. 1-Phosphatidylinositol-4-Phosphate 5-Kinase (EC 2.7.1.150), encoded by LOC100750926 or Pip5k1a or Pip5kl1 or Pip5k1c.
- atp c10h12n5o13p3 + 1-phosphatidyl-1d-myo-inositol 5-phosphate(3-) <=> H+ + phosphatidylinositol 4,5-bisphosphate + adp c10h12n5o10p2 in the Golgi apparatus. RE2972 (EC 2.7.1.149), encoded by Pi4ka or Pi4kb.
- h2o + phosphatidylinositol 4,5-bisphosphate <=> phosphate + 1-phosphatidyl-1d-myo-inositol 5-phosphate(3-) in the mitochondrion. RE1447 (EC 3.1.3.66, 3.1.3.78), encoded by Oxsm.
- atp c10h12n5o13p3 + 1-phosphatidyl-1d-myo-inositol 5-phosphate(3-) => H+ + adp c10h12n5o10p2 + phosphatidylinositol 4,5-bisphosphate in the mitochondrion. RE2972 (EC 2.7.1.149), encoded by Pi4ka or Pi4kb.

Subsystem: PHOSPHATIDYLINOSITOL PHOSPHATE METABOLISM